Mannose type O-glycan biosynthesis - Rhodococcus sp. D-6
KEGG pathway rhox00515
Organism: Rhodococcus sp. D-6 (Prokaryotes > Bacteria > Actinomycetota > Rhodococcus)
Derived from the reference map by orthology, which does not show that the pathway is active here.
Class: Metabolism > Glycan biosynthesis and metabolism

Reactions
Dolichyl phosphate D-mannose + [Protein]-L-serine => (Man)1 (Ser/Thr)1. Dolichyl phosphate D-mannose + [Protein]-L-serine <=> Dolichyl phosphate + G13027 (R07620, EC 2.4.1.109). Catalysed by dolichyl-phosphate-mannose-protein mannosyltransferase: RBB84_01100.
